Cardiolipin Biosynthesis CL(20:4(5Z,8Z,11Z,14Z)/16:1(9Z)/22:6(4Z,7Z,10Z,13Z,16Z,19Z)/18:0) (SMP0236551)

Organism: Homo sapiens
Category: Metabolite Pathway / Metabolic

Description
Cardiolipin (CL) is an important component of the inner mitochondrial membrane where it constitutes about 20% of the total lipid composition. It is essential for the optimal function of numerous enzymes that are involved in mitochondrial energy metabolism (Wikipedia). Cardiolipin biosynthesis occurs mainly in the mitochondria, but there also exists an alternative synthesis route for CDP-diacylglycerol that takes place in the endoplasmic reticulum. This second route may supplement this pathway. All membrane-localized enzymes are coloured dark green in the image. First, dihydroxyacetone phosphate (or glycerone phosphate) from glycolysis is used by the cytosolic enzyme glycerol-3-phosphate dehydrogenase [NAD(+)] to synthesize sn-glycerol 3-phosphate. Second, the mitochondrial outer membrane enzyme glycerol-3-phosphate acyltransferase esterifies an acyl-group to the sn-1 position of sn-glycerol 3-phosphate to form 1-acyl-sn-glycerol 3-phosphate (lysophosphatidic acid or LPA). Third, the enzyme 1-acyl-sn-glycerol-3-phosphate acyltransferase converts LPA into phosphatidic acid (PA or 1,2-diacyl-sn-glycerol 3-phosphate) by esterifying an acyl-group to the sn-2 position of the glycerol backbone. PA is then transferred to the inner mitochondrial membrane to continue cardiolipin synthesis. Fourth, magnesium-dependent phosphatidate cytidylyltransferase catalyzes the conversion of PA into CDP-diacylglycerol. Fifth, CDP-diacylglycerol--glycerol-3-phosphate 3-phosphatidyltransferase synthesizes phosphatidylglycerophosphate (PGP). Sixth, phosphatidylglycerophosphatase and protein-tyrosine phosphatase dephosphorylates PGP to form phosphatidylglycerol (PG). Last, cardiolipin synthase catalyzes the synthesis of cardiolipin by transferring a phosphatidyl group from a second CDP-diacylglycerol to PG. It requires a divalent metal cation cofactor.

Reactions among these elements
1. Dihydroxyacetone phosphate + NADH => Glycerol 3-phosphate + NAD; enzyme: Glycerol-3-phosphate dehydrogenase [NAD(+)], cytoplasmic (GPD1)
2. Arachidonyl-CoA + Glycerol 3-phosphate => Coenzyme A + LysoPA(20:4(5Z,8Z,11Z,14Z)/0:0); enzyme: Glycerol-3-phosphate acyltransferase (GPAM)
3. LysoPA(20:4(5Z,8Z,11Z,14Z)/0:0) + Palmitoleyl-CoA => PA(20:4(5Z,8Z,11Z,14Z)/16:1(9Z)) + Coenzyme A; enzyme: 1-Acyl-sn-glycerol-3-phosphate acyltransferase epsilon (AGPAT5)
4. Cytidine triphosphate + PA(20:4(5Z,8Z,11Z,14Z)/16:1(9Z)) => Pyrophosphate + CDP-DG(20:4(5Z,8Z,11Z,14Z)/16:1(9Z)); enzyme: Phosphatidate cytidylyltransferase 2 (CDS2)
5. CDP-DG(20:4(5Z,8Z,11Z,14Z)/16:1(9Z)) + Glycerol 3-phosphate => PGP(20:4(5Z,8Z,11Z,14Z)/16:1(9Z)) + Cytidine monophosphate; enzyme: CDP-diacylglycerol--glycerol-3-phosphate 3-phosphatidyltransferase, mitochondrial (PGS1)

Proteins
Glycerol-3-phosphate dehydrogenase [NAD(+)], cytoplasmic (GPD1, P21695); 1-Acyl-sn-glycerol-3-phosphate acyltransferase epsilon (AGPAT5, Q9NUQ2); Phosphatidate cytidylyltransferase 2 (CDS2, O95674); CDP-diacylglycerol--glycerol-3-phosphate 3-phosphatidyltransferase, mitochondrial (PGS1, Q32NB8); Phosphatidylglycerophosphatase and protein-tyrosine phosphatase 1 (PTPMT1, Q8WUK0); Cardiolipin synthase (CRLS1, Q9UJA2); Glycerol-3-phosphate acyltransferase

Genes in the diagram
GPAM

Metabolites
Arachidonyl-CoA; CDP-DG(20:4(5Z,8Z,11Z,14Z)/16:1(9Z)); CDP-DG(22:6(4Z,7Z,10Z,13Z,16Z,19Z)/18:0); Coenzyme A; Cytidine monophosphate; Cytidine triphosphate; Dihydroxyacetone phosphate; Glycerol 3-phosphate; Hydrogen Ion; LysoPA(20:4(5Z,8Z,11Z,14Z)/0:0); NAD; NADH; PA(20:4(5Z,8Z,11Z,14Z)/16:1(9Z)); Palmitoleyl-CoA; PG(16:0/16:0); PGP(20:4(5Z,8Z,11Z,14Z)/16:1(9Z)); Phosphate; Pyrophosphate; Water

References
PMID 16678169, PMID 21173190, PMID 22409430, PMID 18238778, PMID 24549054, PMID 7772607, PMID 14702039, PMID 17974005